iNaus (maureencarey/paradigm): Glutathione metabolism
Organism: an organism or community that the file does not name
4 reactions.
The model file names no subsystems; reactions are grouped by the subsystem or pathway that their identifiers have in BiGG, VMH, KEGG or MetaCyc, so a group may be only a fragment of its pathway.

- 2 Reduced glutathione + Hydrogen peroxide → Oxidized glutathione + 2 H2O in the extracellular. Glutathione peroxidase (EC 1.11.1.9), no gene assigned.
- Oxidized glutathione + H+ + NADH → 2 Reduced glutathione + NAD+ in the cytoplasm. Glutathione-disulfide reductase (EC 1.8.1.7), no gene assigned.
- 2 Reduced glutathione + Hydrogen peroxide → Oxidized glutathione + 2 H2O in the cytoplasm. Glutathione peridoxase (EC 1.11.1.9), no gene assigned.
- Reduced glutathione + H2O → Cys Gly + L-Glutamate in the cytoplasm. Glutathione hydralase (periplasmic) (EC 3.4.19.13), no gene assigned.